Phenylalanine metabolism - Bacillus anthracis Sterne
KEGG pathway bat00360
Organism: Bacillus anthracis Sterne (Prokaryotes > Bacteria > Bacilli > Bacillus)
Genes are placed on KEGG's reference pathway by orthology. The organism may not use every step.
Class: Metabolism > Amino acid metabolism

Reactions:
- 2-Hydroxy-6-ketononatrienedioate => 2-Hydroxy-2,4-pentadienoate. 2-Hydroxy-6-ketononatrienedioate + H2O <=> 2-Hydroxy-2,4-pentadienoate + Fumarate (R06789, EC 3.7.1.14). Catalysed by 2-hydroxy-6-oxonona-2,4-dienedioate hydrolase: BAS3098.
- (3S)-3-Hydroxyadipyl-CoA => 3-Oxoadipyl-CoA. (3S)-3-Hydroxyadipyl-CoA + NAD+ <=> 3-Oxoadipyl-CoA + NADH + H+ (R06941, EC 1.1.1.157). Catalysed by 3-hydroxybutyryl-CoA dehydrogenase: BAS5192.
- 2-Hydroxy-6-oxonona-2,4-diene-1,9-dioate => Succinate + 2-Hydroxy-2,4-pentadienoate. 2-Hydroxy-2,4-pentadienoate + Succinate <=> 2-Hydroxy-6-oxonona-2,4-diene-1,9-dioate + H2O (R02603, EC 3.7.1.14). Catalysed by 2-hydroxy-6-oxonona-2,4-dienedioate hydrolase: BAS3098.
- Phenylpyruvate <=> L-Phenylalanine. L-Phenylalanine + 2-Oxoglutarate <=> Phenylpyruvate + L-Glutamate (R00694, EC 2.6.1.1, 2.6.1.9). Catalysed by aspartate aminotransferase: BAS1454; histidinol-phosphate aminotransferase: BAS2746, BAS1428.
- Phenylpyruvate => 2-Hydroxyphenylacetate. Phenylpyruvate + Oxygen <=> 2-Hydroxyphenylacetate + CO2 (R01372, EC 1.13.11.27). Catalysed by 4-hydroxyphenylpyruvate dioxygenase: BAS0226.
- D-Phenylalanine <=> Phenylpyruvate. D-Phenylalanine + 2-Oxoglutarate <=> Phenylpyruvate + D-Glutamate (R01582, EC 2.6.1.21). Catalysed by D-alanine transaminase: BAS2100, BAS5082.
- 2-Phenylacetamide => Phenylacetic acid. 2-Phenylacetamide + H2O <=> Phenylacetic acid + Ammonia (R02540, EC 3.5.1.4). Catalysed by amidase: BAS2418, BAS1782, BAS1925.
- Phenethylamine <=> Phenylacetaldehyde. Phenethylamine + Oxygen + H2O <=> Phenylacetaldehyde + Ammonia + Hydrogen peroxide (R02613, EC 1.4.3.4). Catalysed by monoamine oxidase: BAS1785, BAS1876.
- L-Phenylalanine => L-Tyrosine. Tetrahydrobiopterin + L-Phenylalanine + Oxygen <=> Dihydrobiopterin + L-Tyrosine + H2O (R01795, EC 1.14.16.1). Catalysed by phenylalanine-4-hydroxylase: BAS4253.
